# Cysteine and methionine metabolism - Rhodococcus sp. DN22
KEGG pathway rhoo00270
Organism: Rhodococcus sp. DN22 (Prokaryotes > Bacteria > Actinomycetota > Rhodococcus)
Genes are placed on KEGG's reference pathway by orthology. The organism may not use every step.
Only part of this genome's gene assignments is listed here.
Class: Metabolism > Amino acid metabolism

Methionine degradation (module M00035, complete in this genome)
Step 1: L-Methionine => S-Adenosyl-L-methionine. Orthophosphate + Diphosphate + S-Adenosyl-L-methionine <=> ATP + L-Methionine + H2O (R00177, EC 2.5.1.6). Catalysed by S-adenosylmethionine synthetase: metK (RA302_14240).
Step 2: S-Adenosyl-L-methionine => S-Adenosyl-L-homocysteine. S-Adenosyl-L-methionine + DNA cytosine <=> S-Adenosyl-L-homocysteine + 5-Methylcytosine in DNA (R04858, EC 2.1.1.37). Catalysed by DNA (cytosine-5)-methyltransferase 1: dcm (RA302_01670), dcm (RA302_19095), RA302_30300.
Step 3: S-Adenosyl-L-homocysteine => L-Homocysteine. S-Adenosyl-L-homocysteine + H2O <=> Adenosine + L-Homocysteine (R00192, EC 3.13.2.1). Catalysed by adenosylhomocysteinase: ahcY (RA302_10725).
Step 4: L-Serine + L-Homocysteine => L-Cystathionine. L-Serine + L-Homocysteine <=> L-Cystathionine + H2O (R01290, EC 4.2.1.22). Catalysed by cystathionine beta-synthase: RA302_20715.

Cysteine biosynthesis, serine => cysteine (module M00021, complete in this genome)
Step 1: L-Serine <=> O-Acetyl-L-serine. L-Serine + Acetyl-CoA <=> O-Acetyl-L-serine + CoA (R00586, EC 2.3.1.30). Catalysed by serine O-acetyltransferase: epsC (RA302_05285).
Step 2: O-Acetyl-L-serine + Hydrogen sulfide => L-Cysteine. O-Acetyl-L-serine + Hydrogen sulfide <=> L-Cysteine + Acetate (R00897, EC 2.5.1.47). Catalysed by cysteine synthase: RA302_08385.

Further reactions
- 5'-Methylthioadenosine => S-Methyl-5-thio-D-ribose 1-phosphate. 5'-Methylthioadenosine + Orthophosphate <=> Adenine + S-Methyl-5-thio-D-ribose 1-phosphate (R01402, EC 2.4.2.28). Catalysed by purine-nucleoside/S-methyl-5'-thioadenosine phosphorylase / adenosine deaminase: pgeF (RA302_16970).
- L-Homoserine <=> O-Succinyl-L-homoserine. Succinyl-CoA + L-Homoserine <=> CoA + O-Succinyl-L-homoserine (R01777, EC 2.3.1.46). Catalysed by homoserine O-acetyltransferase/O-succinyltransferase: RA302_09995.
- L-Homoserine => O-Phospho-L-homoserine. ATP + L-Homoserine <=> ADP + O-Phospho-L-homoserine (R01771, EC 2.7.1.39). Catalysed by homoserine kinase: thrB (RA302_18960).
- L-Homocysteine => L-Methionine. 5-Methyltetrahydrofolate + L-Homocysteine <=> Tetrahydrofolate + L-Methionine (R00946, EC 2.1.1.13). Catalysed by 5-methyltetrahydrofolate--homocysteine methyltransferase: metH (RA302_15120), metH (RA302_33365).
- L-Homoserine => O-Acetyl-L-homoserine. Acetyl-CoA + L-Homoserine <=> CoA + O-Acetyl-L-homoserine (R01776, EC 2.3.1.31). Catalysed by homoserine O-acetyltransferase/O-succinyltransferase: RA302_09995.
- (S)-2-Aminobutanoate => gamma-L-Glutamyl-L-2-aminobutyrate. ATP + L-Glutamate + (S)-2-Aminobutanoate <=> ADP + Orthophosphate + gamma-L-Glutamyl-L-2-aminobutyrate (R10993, EC 6.3.2.2). Catalysed by glutamate---cysteine ligase: egtA (RA302_21020).
- Mercaptopyruvate => 3-Mercaptolactate. 3-Mercaptolactate + NAD+ <=> Mercaptopyruvate + NADH + H+ (R03104, EC 1.1.1.27). Catalysed by L-lactate dehydrogenase: RA302_20480.
- Mercaptopyruvate => Pyruvate. Mercaptopyruvate + Thioredoxin <=> Hydrogen sulfide + Pyruvate + Thioredoxin disulfide (R03105, EC 2.8.1.2). Catalysed by thiosulfate/3-mercaptopyruvate sulfurtransferase: RA302_17415, RA302_19250.
- O-Phospho-L-serine <=> 3-Phosphonooxypyruvate. O-Phospho-L-serine + 2-Oxoglutarate <=> 3-Phosphonooxypyruvate + L-Glutamate (R04173, EC 2.6.1.52). Catalysed by phosphoserine aminotransferase: serC (RA302_22550).
- 3-Phosphonooxypyruvate <=> 3-Phospho-D-glycerate. 3-Phospho-D-glycerate + NAD+ <=> 3-Phosphonooxypyruvate + NADH + H+ (R01513, EC 1.1.1.95). Catalysed by D-3-phosphoglycerate dehydrogenase / 2-oxoglutarate reductase: serA (RA302_11650).
- O-Phospho-L-serine => L-Cysteine. O-Phospho-L-serine + Hydrogen sulfide <=> L-Cysteine + Orthophosphate (R07274, EC 2.5.1.47). Catalysed by cysteine synthase: RA302_08385.

Modules complete in this genome
- Cysteine biosynthesis, serine => cysteine (M00021)
- Methionine degradation (M00035)
